Fatty acid metabolism - Nannochloropsis gaditana
KEGG pathway ngd01212
Organism: Nannochloropsis gaditana (Eukaryotes > Protists > Stramenopiles > Eustigmatophytes)
Derived from the reference map by orthology, which does not show that the pathway is active here.
Class: Pathway map

beta-Oxidation (module M00087, partly present):
(1) Palmitoyl-CoA => trans-Hexadec-2-enoyl-CoA. Palmitoyl-CoA + FAD <=> trans-Hexadec-2-enoyl-CoA + FADH2 (R01279, EC 1.3.3.6). Catalysed by acyl-CoA oxidase: ACOX (NGA_0437010), ACOX (NGA_0437020).
(2) trans-Hexadec-2-enoyl-CoA <=> (S)-3-Hydroxyhexadecanoyl-CoA. Reaction R04738. No gene is listed for this step.
(3) (S)-3-Hydroxyhexadecanoyl-CoA <=> 3-Oxopalmitoyl-CoA. Reaction R04737. No gene is listed for this step.
(4) 3-Oxopalmitoyl-CoA <=> Tetradecanoyl-CoA + Acetyl-CoA. Tetradecanoyl-CoA + Acetyl-CoA <=> CoA + 3-Oxopalmitoyl-CoA (R03991, EC 2.3.1.16). Catalysed by acetyl-CoA acyltransferase 2: KCT2 (NGA_0450401); acetyl-CoA acyltransferase 1: KCT1 (NGA_0171000), NGA_0682000.
(5) Tetradecanoyl-CoA => trans-Tetradec-2-enoyl-CoA. Tetradecanoyl-CoA + FAD <=> trans-Tetradec-2-enoyl-CoA + FADH2 (R03990, EC 1.3.3.6). Catalysed by acyl-CoA oxidase: ACOX.
(6) trans-Tetradec-2-enoyl-CoA <=> (S)-3-Hydroxytetradecanoyl-CoA. Reaction R04740. No gene is listed for this step.
(7) (S)-3-Hydroxytetradecanoyl-CoA <=> 3-Oxotetradecanoyl-CoA. Reaction R04739. No gene is listed for this step.
(8) 3-Oxotetradecanoyl-CoA <=> Lauroyl-CoA + Acetyl-CoA. Lauroyl-CoA + Acetyl-CoA <=> CoA + 3-Oxotetradecanoyl-CoA (R03858, EC 2.3.1.16). Catalysed by acetyl-CoA acyltransferase 2: KCT2; acetyl-CoA acyltransferase 1: KCT1, NGA_0682000.
(9) Lauroyl-CoA => 2-trans-Dodecenoyl-CoA. Lauroyl-CoA + FAD <=> 2-trans-Dodecenoyl-CoA + FADH2 (R03857, EC 1.3.3.6). Catalysed by acyl-CoA oxidase: ACOX.
(10) 2-trans-Dodecenoyl-CoA <=> (S)-3-Hydroxydodecanoyl-CoA. Reaction R04170. No gene is listed for this step.
(11) (S)-3-Hydroxydodecanoyl-CoA <=> 3-Oxododecanoyl-CoA. Reaction R04741. No gene is listed for this step.
(12) 3-Oxododecanoyl-CoA <=> Decanoyl-CoA + Acetyl-CoA. Decanoyl-CoA + Acetyl-CoA <=> CoA + 3-Oxododecanoyl-CoA (R04742, EC 2.3.1.16). Catalysed by acetyl-CoA acyltransferase 2: KCT2; acetyl-CoA acyltransferase 1: KCT1, NGA_0682000.
(13) Decanoyl-CoA => trans-Dec-2-enoyl-CoA. Decanoyl-CoA + FAD <=> trans-Dec-2-enoyl-CoA + FADH2 (R04754, EC 1.3.3.6). Catalysed by acyl-CoA oxidase: ACOX.
(14) trans-Dec-2-enoyl-CoA <=> (S)-Hydroxydecanoyl-CoA. Reaction R04744. No gene is listed for this step.
(15) (S)-Hydroxydecanoyl-CoA <=> 3-Oxodecanoyl-CoA. Reaction R04743. No gene is listed for this step.
(16) 3-Oxodecanoyl-CoA <=> Octanoyl-CoA + Acetyl-CoA. Octanoyl-CoA + Acetyl-CoA <=> CoA + 3-Oxodecanoyl-CoA (R03778, EC 2.3.1.16). Catalysed by acetyl-CoA acyltransferase 2: KCT2; acetyl-CoA acyltransferase 1: KCT1, NGA_0682000.
(17) Octanoyl-CoA => trans-Oct-2-enoyl-CoA. Octanoyl-CoA + FAD <=> trans-Oct-2-enoyl-CoA + FADH2 (R03777, EC 1.3.3.6). Catalysed by acyl-CoA oxidase: ACOX.
(18) trans-Oct-2-enoyl-CoA <=> (S)-3-Hydroxyoctanoyl-CoA. Reaction R04746. No gene is listed for this step.
(19) (S)-3-Hydroxyoctanoyl-CoA <=> 3-Oxooctanoyl-CoA. Reaction R04745. No gene is listed for this step.
(20) 3-Oxooctanoyl-CoA <=> Hexanoyl-CoA + Acetyl-CoA. Hexanoyl-CoA + Acetyl-CoA <=> CoA + 3-Oxooctanoyl-CoA (R04747, EC 2.3.1.16). Catalysed by acetyl-CoA acyltransferase 2: KCT2; acetyl-CoA acyltransferase 1: KCT1, NGA_0682000.
(21) Hexanoyl-CoA => trans-Hex-2-enoyl-CoA. Hexanoyl-CoA + FAD <=> trans-Hex-2-enoyl-CoA + FADH2 (R04751, EC 1.3.3.6). Catalysed by acyl-CoA oxidase: ACOX.
(22) trans-Hex-2-enoyl-CoA <=> (S)-Hydroxyhexanoyl-CoA. Reaction R04749. No gene is listed for this step.
(23) (S)-Hydroxyhexanoyl-CoA <=> 3-Oxohexanoyl-CoA. Reaction R04748. No gene is listed for this step.
(24) 3-Oxohexanoyl-CoA <=> Butanoyl-CoA + Acetyl-CoA. Acetyl-CoA + Butanoyl-CoA <=> CoA + 3-Oxohexanoyl-CoA (R01177, EC 2.3.1.16, 2.3.1.9). Catalysed by acetyl-CoA C-acetyltransferase: ACAT (NGA_2099800); acetyl-CoA acyltransferase 2: KCT2; acetyl-CoA acyltransferase 1: KCT1, NGA_0682000.
(25) Butanoyl-CoA <=> Crotonoyl-CoA. Butanoyl-CoA + FAD <=> FADH2 + Crotonoyl-CoA (R01175, EC 1.3.3.6). Catalysed by acyl-CoA oxidase: ACOX.
(26) Crotonoyl-CoA <=> (S)-3-Hydroxybutanoyl-CoA. Reaction R03026. No gene is listed for this step.
(27) (S)-3-Hydroxybutanoyl-CoA <=> Acetoacetyl-CoA. Reaction R01975. No gene is listed for this step.
(28) Acetoacetyl-CoA <=> Acetyl-CoA. 2 Acetyl-CoA <=> CoA + Acetoacetyl-CoA (R00238, EC 2.3.1.16, 2.3.1.9). Catalysed by acetyl-CoA C-acetyltransferase: ACAT; acetyl-CoA acyltransferase 2: KCT2; acetyl-CoA acyltransferase 1: KCT1, NGA_0682000.

beta-Oxidation, peroxisome, VLCFA (module M00861, partly present):
(1) (6Z,9Z,12Z,15Z,18Z,21Z)-Tetracosahexaenoyl-CoA => (2E,6Z,9Z,12Z,15Z,18Z,21Z)-Tetracosaheptaenoyl-CoA. (6Z,9Z,12Z,15Z,18Z,21Z)-Tetracosahexaenoyl-CoA + Oxygen <=> (2E,6Z,9Z,12Z,15Z,18Z,21Z)-Tetracosaheptaenoyl-CoA + Hydrogen peroxide (R07934, EC 1.3.3.6). Catalysed by acyl-CoA oxidase: ACOX.
(2) (2E,6Z,9Z,12Z,15Z,18Z,21Z)-Tetracosaheptaenoyl-CoA => (3R,6Z,9Z,12Z,15Z,18Z,21Z)-3-Hydroxytetracosahexaenoyl-CoA. Reaction R07935. No gene is listed for this step.
(3) (3R,6Z,9Z,12Z,15Z,18Z,21Z)-3-Hydroxytetracosahexaenoyl-CoA => (6Z,9Z,12Z,15Z,18Z,21Z)-3-Oxotetracosahexaenoyl-CoA. Reaction R07936. No gene is listed for this step.
(4) (6Z,9Z,12Z,15Z,18Z,21Z)-3-Oxotetracosahexaenoyl-CoA => (4Z,7Z,10Z,13Z,16Z,19Z)-Docosahexaenoyl-CoA. (4Z,7Z,10Z,13Z,16Z,19Z)-Docosahexaenoyl-CoA + Acetyl-CoA <=> CoA + (6Z,9Z,12Z,15Z,18Z,21Z)-3-Oxotetracosahexaenoyl-CoA (R07937, EC 2.3.1.16). Catalysed by acetyl-CoA acyltransferase 1: KCT1, NGA_0682000.
(5) New starting compound: (6Z,9Z,12Z,15Z,18Z)-Tetracosapentaenoyl-CoA => (2E,6Z,9Z,12Z,15Z,18Z)-Tetracosahexaenoyl-CoA. (6Z,9Z,12Z,15Z,18Z)-Tetracosapentaenoyl-CoA + Oxygen <=> (2E,6Z,9Z,12Z,15Z,18Z)-Tetracosahexaenoyl-CoA + Hydrogen peroxide (R07950, EC 1.3.3.6). Catalysed by acyl-CoA oxidase: ACOX.
(6) (2E,6Z,9Z,12Z,15Z,18Z)-Tetracosahexaenoyl-CoA => (3R,6Z,9Z,12Z,15Z,18Z)-3-Hydroxytetracosapentaenoyl-CoA. Reaction R07951. No gene is listed for this step.
(7) (3R,6Z,9Z,12Z,15Z,18Z)-3-Hydroxytetracosapentaenoyl-CoA => (6Z,9Z,12Z,15Z,18Z)-3-Oxotetracosapentaenoyl-CoA. Reaction R07952. No gene is listed for this step.
(8) (6Z,9Z,12Z,15Z,18Z)-3-Oxotetracosapentaenoyl-CoA => (4Z,7Z,10Z,13Z,16Z)-Docosapentaenoyl-CoA. (4Z,7Z,10Z,13Z,16Z)-Docosapentaenoyl-CoA + Acetyl-CoA <=> CoA + (6Z,9Z,12Z,15Z,18Z)-3-Oxotetracosapentaenoyl-CoA (R07953, EC 2.3.1.16). Catalysed by acetyl-CoA acyltransferase 1: KCT1, NGA_0682000.

Further reactions:
* (3R)-3-Hydroxybutanoyl-[acyl-carrier protein] => But-2-enoyl-[acyl-carrier protein]. (3R)-3-Hydroxybutanoyl-[acyl-carrier protein] <=> But-2-enoyl-[acyl-carrier protein] + H2O (R04428, EC 4.2.1.59). Catalysed by 3-hydroxyacyl-[acyl-carrier-protein] dehydratase: HADH (NGA_0048202).
* (3R)-3-Hydroxyhexanoyl-[acyl-carrier protein] => trans-Hex-2-enoyl-[acp]. (3R)-3-Hydroxyhexanoyl-[acyl-carrier protein] <=> trans-Hex-2-enoyl-[acp] + H2O (R04954, EC 4.2.1.59). Catalysed by 3-hydroxyacyl-[acyl-carrier-protein] dehydratase: HADH.
* (3R)-3-Hydroxyoctanoyl-[acyl-carrier protein] => trans-Oct-2-enoyl-[acp]. (3R)-3-Hydroxyoctanoyl-[acyl-carrier protein] <=> trans-Oct-2-enoyl-[acp] + H2O (R04537, EC 4.2.1.59). Catalysed by 3-hydroxyacyl-[acyl-carrier-protein] dehydratase: HADH.
* (3R)-3-Hydroxydecanoyl-[acyl-carrier protein] => trans-Dec-2-enoyl-[acp]. (3R)-3-Hydroxydecanoyl-[acyl-carrier protein] <=> trans-Dec-2-enoyl-[acp] + H2O (R04535, EC 4.2.1.59). Catalysed by 3-hydroxyacyl-[acyl-carrier-protein] dehydratase: HADH.
* (3R)-3-Hydroxydodecanoyl-[acyl-carrier protein] => trans-Dodec-2-enoyl-[acp]. (3R)-3-Hydroxydodecanoyl-[acyl-carrier protein] <=> trans-Dodec-2-enoyl-[acp] + H2O (R04965, EC 4.2.1.59). Catalysed by 3-hydroxyacyl-[acyl-carrier-protein] dehydratase: HADH.
* (3R)-3-Hydroxytetradecanoyl-[acyl-carrier protein] => trans-Tetradec-2-enoyl-[acp]. (3R)-3-Hydroxytetradecanoyl-[acyl-carrier protein] <=> trans-Tetradec-2-enoyl-[acp] + H2O (R04568, EC 4.2.1.59). Catalysed by 3-hydroxyacyl-[acyl-carrier-protein] dehydratase: HADH.
* (3R)-3-Hydroxypalmitoyl-[acyl-carrier protein] => trans-Hexadec-2-enoyl-[acp]. (3R)-3-Hydroxypalmitoyl-[acyl-carrier protein] <=> trans-Hexadec-2-enoyl-[acp] + H2O (R04544, EC 4.2.1.59). Catalysed by 3-hydroxyacyl-[acyl-carrier-protein] dehydratase: HADH.
* Hexadecanoyl-[acp] => 3-Oxostearoyl-[acp]. Hexadecanoyl-[acp] + Malonyl-[acyl-carrier protein] <=> 3-Oxostearoyl-[acp] + Acyl-carrier protein + CO2 (R07762, EC 2.3.1.199). Catalysed by elongation of very long chain fatty acids protein 6: NGA_0640610, NGA_0640620, NGA_0726800.
* (3R)-3-Hydroxyoctadecanoyl-[acyl-carrier protein] => (2E)-Octadecenoyl-[acp]. (3R)-3-Hydroxyoctadecanoyl-[acyl-carrier protein] <=> (2E)-Octadecenoyl-[acp] + H2O (R07764, EC 2.3.1.-, 4.2.1.-). Catalysed by 3-hydroxyacyl-[acyl-carrier-protein] dehydratase: HADH.
* Palmitoyl-CoA => 3-Oxostearoyl-CoA. Malonyl-CoA + Palmitoyl-CoA <=> 3-Oxostearoyl-CoA + CoA + CO2 (R07758, EC 2.3.1.199). Catalysed by elongation of very long chain fatty acids protein 6: NGA_0640610, NGA_0640620, NGA_0726800.
* Links Oleoyl-CoA and Linoleoyl-CoA. Oleoyl-CoA + 2 Ferrocytochrome b5 + Oxygen + 2 H+ <=> Linoleoyl-CoA + 2 Ferricytochrome b5 + 2 H2O (R11043, EC 1.14.19.6). Catalysed by omega-6 fatty acid desaturase / acyl-lipid omega-6 desaturase (Delta-12 desaturase): DES (NGA_0081700).
